EMBL GEMs Noviherbaspirillum massiliense JC206: Transport, Outer Membrane
Organism: Noviherbaspirillum massiliense JC206
27 reactions and 8 genes.
The model file names no subsystems; reactions are grouped by the subsystem or pathway that their identifiers have in BiGG, VMH, KEGG or MetaCyc, so a group may be only a fragment of its pathway.

1. 3,4DHBZt2 (3_4DHBZt2)
   3,4-Dihydroxybenzoate [extracellular space] <-> 3,4-Dihydroxybenzoate [periplasm]
   Genes: WP_026075741.1

2. 3-methylbutanoic acid transport via diffusion (extracellular to periplasm) (3MBtex)
   3-Methylbutanoic acid [extracellular space] <-> 3-Methylbutanoic acid [periplasm]
   Genes: WP_019139897.1 or WP_019142840.1

3. 3OXOADPt LPAREN ex RPAREN (3OXOADPt_ex)
   3-Oxoadipate [extracellular space] <-> 3-Oxoadipate [periplasm]

4. 4-Hydroxybenzoate transport (extracellular) (4HBZtex)
   4-Hydroxybenzoate [extracellular space] <-> 4-Hydroxybenzoate [periplasm]
   Genes: WP_019139897.1 or WP_019142840.1

5. Arsenate transporter (extracellular to periplasm) (ASO4tex)
   Arsenate [extracellular space] <-> Arsenate [periplasm]
   Genes: WP_019139897.1 or WP_019142840.1

6. Butanol transport via diffusion (extracellular to periplasm) (BTOHtex)
   Butanol [extracellular space] <-> Butanol [periplasm]
   Genes: WP_019139897.1 or WP_019142840.1

7. Benzoate transport via diffusion (extracellular to periplasm) (BZtex)
   Benzoate [extracellular space] <-> Benzoate [periplasm]
   Genes: WP_019139897.1 or WP_019142840.1

8. CHOLS LPAREN ex RPAREN (CHOLS_ex)
   Choline sulfate [extracellular space] <-> Choline sulfate [periplasm]
   Genes: WP_019141727.1

9. Cromate transport via diffusion (extracellular to periplasm) (CRO4tex)
   Chromate [extracellular space] <-> Chromate [periplasm]
   Genes: WP_019139897.1 or WP_019142840.1

10. Fatty acid (dodecanoate) transport via facilitated irreversible diffusion (extracellular to periplasm) (DDCAtexi)
   Dodecanoate (n-C12:0) [extracellular space] -> Dodecanoate (n-C12:0) [periplasm]
   Genes: WP_019139773.1

11. Fe-enterobactin transport via ton system (extracellular) (FEENTERtonex)
   Fe-enterobactin [extracellular space] + H+ [periplasm] -> H+ [cytosol] + Fe-enterobactin [periplasm]

12. Guanine transport via diffusion (extracellular to periplasm) (GUAtex)
   Guanine [extracellular space] <-> Guanine [periplasm]
   Genes: WP_019139897.1 or WP_019142840.1

13. Hexadecanoate transport via facilitated irreversible diffusion (extracellular to periplasm) (HDCAtexi)
   Hexadecanoate (n-C16:0) [extracellular space] -> Hexadecanoate (n-C16:0) [periplasm]
   Genes: WP_019139773.1

14. Hexadecenoate transport via facilitated irreversible diffusion (extracellular to periplasm) (HDCEAtexi)
   Hexadecenoate (n-C16:1) [extracellular space] -> Hexadecenoate (n-C16:1) [periplasm]
   Genes: WP_019139773.1

15. 4-hydroxyphenylacetate transport via diffusion (extracellular to periplasm) (HPAtex)
   4-Hydroxyphenylacetate [extracellular space] <-> 4-Hydroxyphenylacetate [periplasm]

16. Isobutyrate transport via diffusion (extracellular to periplasm) (IBTtex)
   Isobutyrate [extracellular space] <-> Isobutyrate [periplasm]
   Genes: WP_019139897.1 or WP_019142840.1

17. KDO(2)-lipid IV A transport via vector (periplasm to extracellular) (K2L4Atex)
   KDO(2)-lipid IV(A) [periplasm] -> KDO(2)-lipid IV(A) [extracellular space]

18. Octadecanoate transport via facilitated irreversible diffusion (extracellular to periplasm) (OCDCAtexi)
   Octadecanoate (n-C18:0) [extracellular space] -> Octadecanoate (n-C18:0) [periplasm]
   Genes: WP_019139773.1

19. Octadecenoate (n-C18:1) transport via facilitated irreversible diffusion (extracellular to periplasm) (OCDCEAtexi)
   Octadecenoate (n-C18:1) [extracellular space] -> Octadecenoate (n-C18:1) [periplasm]
   Genes: WP_019139773.1

20. Oxalate:Formate antiporter (extracellular to periplasm) (OXFOtex)
   Oxalate [extracellular space] <-> Oxalate [periplasm]
   Genes: WP_019139897.1 or WP_019142840.1

21. Toluene  outer membrane porin transport (TOLtex)
   Toluene [extracellular space] <-> Toluene [periplasm]
   Genes: WP_019139897.1 or WP_019142840.1

22. Tetradecanoate transport via facilitated irreversible diffusion (extracellular to periplasm) (TTDCAtexi)
   Tetradecanoate (n-C14:0) [extracellular space] -> Tetradecanoate (n-C14:0) [periplasm]
   Genes: WP_019139773.1

23. Tetradecenoate transport via facilitated irreversible diffusion (extracellular to periplasm) (TTDCEAtexi)
   Tetradecenoate (n-C14:1) [extracellular space] -> Tetradecenoate (n-C14:1) [periplasm]
   Genes: WP_019139773.1

24. Novobiocin transport via diffusion (extracellular to periplasm) (NOVBCNtex)
   Novobiocin [extracellular space] <-> Novobiocin [periplasm]
   Genes: none (spontaneous)

25. Novobiocin transport via TolC system (NOVBCNtpp)
   H+ [periplasm] + Novobiocin [periplasm] -> H+ [cytosol] + Novobiocin [extracellular space]
   Genes: WP_019141877.1 and WP_019141879.1 and WP_019141880.1

26. Rifampin transport via diffusion (extracellular to periplasm) (RFAMPtex)
   Rifampin [extracellular space] <-> Rifampin [periplasm]
   Genes: none (spontaneous)

27. Rifampin transport via TolC system (RFAMPtpp)
   H+ [periplasm] + Rifampin [periplasm] -> H+ [cytosol] + Rifampin [extracellular space]
   Genes: WP_019141877.1 and WP_019141879.1 and WP_019141880.1